bin_151 (hariszaf/microbetag): superpathway of chorismate metabolism
Organism: an organism or community that the file does not name
3 reactions.
The model file names no subsystems; reactions are grouped by the subsystem or pathway that their identifiers have in BiGG, VMH, KEGG or MetaCyc, so a group may be only a fragment of its pathway.

- 1-4-Dihydroxy-2-naphthoate + Farnesylfarnesylgeraniol => CO2 + PPi + 2-Demethylmenaquinol 8 in the cytosol. 1,4-dihydroxy-2-naphthoate octaprenyltransferase (EC 2.5.1.74), no gene assigned.
- S-Adenosyl-L-methionine + 2-Demethylmenaquinol 8 => S-Adenosyl-homocysteine + H+ + Menaquinol 8 in the cytosol. S-adenosylmethione:2-demthylmenaquinole methyltransferase (menaquinone 8) (EC 2.1.1.163), no gene assigned.
- S-Adenosyl-L-methionine + 2-Octaprenyl-3-methyl-5-hydroxy-6-methoxy-1,4-benzoquinone => S-Adenosyl-homocysteine + H+ + Ubiquinol-8 in the cytosol. 5-demethylubiquinone-8 methyltransferase (EC 2.1.1.64), no gene assigned.